One subsystem of Lactobacillus plantarum strain FBR5 (Tjmoutinho/Lactobacillus), a genome-scale metabolic model of Lactiplantibacillus plantarum: 15 reactions and 15 genes.
The model file names no subsystems; reactions are grouped by the subsystem or pathway that their identifiers have in BiGG, VMH, KEGG or MetaCyc, so a group may be only a fragment of its pathway.

reaction | equation | compartment | EC | gene rule | PMID
5-Amino-2-oxopentanoate:2-oxoglutarate aminotransferase | 2-Oxoglutarate + L-histidinol-phosphate <=> L-Glutamate + imidazole acetol-phosphate | cytosol | 2.6.1.9 | 1590_._196_._peg_._595 | -
N-Formimino-L-glutamate formiminohydrolase | L-Glutamate + Formamide => H2O + N-Formimino-L-glutamate | cytosol | 3.5.3.8 | 1590_._196_._peg_._855 | -
5-Formiminotetrahydrofolate:L-glutamate N-formiminotransferase | L-Glutamate + 5-Formiminotetrahydrofolate <=> Tetrahydrofolate + N-Formimino-L-glutamate | cytosol | 2.1.2.5 | 1590_._196_._peg_._1648 | -
1-(5-phospho-D-ribosyl)-ATP:diphosphate phospho-alpha-D-ribosyl-transferase | ATP + PRPP => PPi + H+ + Phosphoribosyl-ATP | cytosol | 2.4.2.17 | 1590_._196_._peg_._586 | -
Phosphoribosyl-ATP pyrophosphohydrolase | H2O + Phosphoribosyl-ATP => PPi + 2 H+ + Phosphoribosyl-AMP | cytosol | 3.6.1.31 | 1590_._196_._peg_._593 and 1590_._196_._peg_._594 | -
1-(5-phospho-D-ribosyl)-AMP 1,6-hydrolase | H2O + Phosphoribosyl-AMP <=> phosphoribosylformiminoaicar-phosphate | cytosol | 3.5.4.19 | 1590_._196_._peg_._593 and 1590_._196_._peg_._594 | -
N-(5'-Phospho-D-ribosylformimino)-5-amino-1- (5''-phospho-D-ribosyl)-4-imidazolecarboxamide ketol-isomerase | H+ + phosphoribosylformiminoaicar-phosphate <=> phosphoribulosylformimino-AICAR-phosphate | cytosol | 5.3.1.16 | 1590_._196_._peg_._591 | -
Imidazole-glycerol-3-phosphate synthase | L-Glutamine + phosphoribulosylformimino-AICAR-phosphate => L-Glutamate + 2 H+ + D-erythro-imidazol-glycerol-phosphate + AICAR | cytosol | 2.4.2.-, 4.1.3.-, 4.3.2.10 | 1590_._196_._peg_._592 | -
D-erythro-1-(Imidazol-4-yl)glycerol 3-phosphate hydro-lyase | D-erythro-imidazol-glycerol-phosphate => H2O + imidazole acetol-phosphate | cytosol | 4.2.1.19 | 1590_._196_._peg_._589 or 1590_._196_._peg_._2370 | -
L-Histidinol-phosphate phosphohydrolase | H2O + L-histidinol-phosphate => Phosphate + L-Histidinol | cytosol | 3.1.3.15 | 1590_._196_._peg_._585 | -
L-Histidinol:NAD+ oxidoreductase | NAD + L-Histidinol <=> NADH + H+ + L-Histidinal | cytosol | 1.1.1.23 | 1590_._196_._peg_._588 or 1590_._196_._peg_._588 | -
L-Histidinal:NAD+ oxidoreductase | H2O + NAD + L-Histidinal => NADH + 2 H+ + L-Histidine | cytosol | 1.1.1.23 | 1590_._196_._peg_._588 or 1590_._196_._peg_._588 | -
beta-Alanyl-N(pai)-methyl-L-histidine hydrolase | H2O + Anserine <=> beta-Alanine + 1-Methylhistidine | cytosol | 3.4.13.20, 3.4.13.5 | 1590_._196_._peg_._907 | -
N-Formyl-L-aspartate amidohydrolase | H2O + N-Formyl-L-aspartate <=> L-Aspartate + Formate | cytosol | 3.5.1.15, 3.5.1.8 | 1590_._196_._peg_._544 | -
Imidazole acetaldehyde:NAD+ oxidoreductase | H2O + NAD + Imidazole acetaldehyde => NADH + 2 H+ + 4-Imidazoleacetate | cytosol | 1.2.1.3 | 1590_._196_._peg_._2826 | -

Subsystem: Histidine metabolism